Methionine and cysteine metabolism in Bacillus megaterium QM B1551
Subsystem of AGORA2 Bacillus megaterium QM B1551, a genome-scale metabolic model of Bacillus megaterium QM B1551, version 2.01. It holds 32 reactions and 30 genes.

- O-Acetyl-L-homoserine + Reduced thioredoxin + thiosulfate(2-) <=> Acetate + proton + L-homocysteine + Sulfite + Oxidized thioredoxin in the cytosol. O-Acetyl-L-homoserine acetate-lyase (EC 2.5.1.49), encoded by BMQ_RS04045.
- O-Acetyl-L-serine + Reduced thioredoxin + thiosulfate(2-) <=> Acetate + L-cysteine + proton + Sulfite + Oxidized thioredoxin in the cytosol. cysteine synthase (Thiosulfate) (EC 2.5.1.47), encoded by BMQ_RS23380 or BMQ_RS00460.
- L-cysteine + Water => Hydrogen sulfide + Ammonium + Pyruvate in the cytosol. Cysteine Desulfhydrase (EC 4.4.1.1), encoded by BMQ_RS22165 or (BMQ_RS23930 or BMQ_RS06915).
- O-Acetyl-L-homoserine + Hydrogen sulfide => Acetate + proton + L-homocysteine in the cytosol. O-acetylhomoserine (thiol)-lyase (EC 2.5.1.49), encoded by BMQ_RS04045.
- L-homocysteine + L-serine => L-cystathionine + Water in the cytosol. Cystathionine Beta-Synthase (EC 4.2.1.22), encoded by BMQ_RS22170.
- L-cystathionine + Water => 2-Oxobutanoate + L-cysteine + Ammonium in the cytosol. Cystathionine G-Lyase (EC 4.4.1.1), encoded by BMQ_RS22165.
- L-cysteine <=> D-Cysteine in the cytosol. Cysteine racemase, no gene assigned.
- D-Cysteine + Water <=> Hydrogen sulfide + Ammonium + Pyruvate in the cytosol. D-cysteine desulfhydrase, no gene assigned.
- O-Acetyl-L-serine + Hydrogen sulfide => Acetate + L-cysteine + proton in the cytosol. cysteine synthase (EC 2.5.1.47), encoded by BMQ_RS23380 or BMQ_RS00460.
- O-Acetyl-L-homoserine + L-cysteine => Acetate + L-cystathionine + proton in the cytosol. O-Acetyl-L-homoserine succinate-lyase (adding cysteine) (EC 2.5.1.48), encoded by BMQ_RS09205 or BMQ_RS06910.
- L-cystathionine + Water => L-homocysteine + Ammonium + Pyruvate in the cytosol. cystathionine b-lyase (EC 4.4.1.8), encoded by BMQ_RS23930 or BMQ_RS06915.
- S-Adenosyl-L-methionine + L-homocysteine => S-Adenosyl-L-homocysteine + proton + L-methionine in the cytosol. homocysteine S-methyltransferase (EC 2.1.1.10), encoded by BMQ_RS04210.
- 5 Methyltetrahydropteroyltri L glutamate + S-Adenosyl-L-homocysteine + proton <=> S-Adenosyl-L-methionine + Tetrahydropteroyltri L glutamate in the cytosol. Methyltransferase (EC 2.1.1.-), encoded by BMQ_RS17090.
- S-Adenosyl-L-methionine + DNA cytosine => S-Adenosyl-L-homocysteine + DNA 5-methylcytosine + proton in the cytosol. S-Adenosyl-L-methionine DNA cytosine-5--methyltransferase, encoded by BMQ_RS22180.
- S-Adenosyl-L-homocysteine + Water <=> Adenine + S-Ribosyl-L-homocysteine in the cytosol. S-adenosylhomocysteine nucleosidase reversible (EC 3.2.2.9), encoded by (BMQ_RS18530 or BMQ_RS22175 or BMQ_RS27650) and (BMQ_RS22175 or BMQ_RS18530 or BMQ_RS27650).
- S-Ribosyl-L-homocysteine => 4,5-dihydroxy-2,3-pentanedione + L-homocysteine in the cytosol. S-ribosylhomocysteine cleavage enzyme (EC 4.4.1.21), encoded by BMQ_RS23540.
- L-homocysteine + S-Methyl-L-methionine => proton + 2 L-methionine in the cytosol. Homocysteine Methyltransferase (EC 2.1.1.10), encoded by BMQ_RS04210.
- ATP + Water + L-methionine => S-Adenosyl-L-methionine + hydrogenphosphate + Diphosphate in the cytosol. Methionine Adenosyltransferase (EC 2.5.1.6), encoded by BMQ_RS23485.
- L-Methionine Sulfoxide + Reduced thioredoxin <=> Water + L-methionine + Oxidized thioredoxin in the cytosol. L-methionine-S-oxide reductase, reversible (EC 1.8.4.13, 1.8.4.14), encoded by BMQ_RS05970 or BMQ_RS01775 or BMQ_RS10000.
- 5-Methyltetrahydrofolate + L-homocysteine <=> proton + L-methionine + 5,6,7,8-Tetrahydrofolate in the cytosol. 5-MethyltetrahydrofolateL-homocysteine S-methyltransferase (EC 2.1.1.13), encoded by BMQ_RS06325.
- 5 Methyltetrahydropteroyltri L glutamate + L-homocysteine => L-methionine + Tetrahydropteroyltri L glutamate in the cytosol. 5 methyltetrahydropteroyltriglutamate homocysteine S methyltransferase (EC 2.1.1.14), encoded by BMQ_RS17090.
- L-cysteine + O-Succinyl-L-homoserine <=> L-cystathionine + proton + Succinate in the cytosol. O-succinylhomoserine lyase reversible (EC 4.2.99.9), encoded by BMQ_RS06910 or BMQ_RS09205.
- Hydrogen sulfide + O-Succinyl-L-homoserine => proton + L-homocysteine + Succinate in the cytosol. O-succinylhomoserine lyase (H2S), irreversible (EC 4.2.99.9), encoded by BMQ_RS04045.
- 2-Hydroxy-3-keto-5-methylthiopentenyl-1-phosphate => 2,3-diketo-5-methylthio-1-phosphopentane in the cytosol. 2-Hydroxy-3-keto-5-methylthiopentenyl-1-phosphate isomerase (EC 5.3.2.5), encoded by BMQ_RS06120.
- 2,3-diketo-5-methylthio-1-phosphopentane + Water => 1,2-Dihydroxy-5-(Methylthio)Pent-1-En-3-One + proton + hydrogenphosphate in the cytosol. Acireductone Synthase (Homo Sapiens), encoded by BMQ_RS06125.
- 1,2-Dihydroxy-5-(Methylthio)Pent-1-En-3-One + O2 => 2-keto-4-methylthiobutyrate + Formate + proton in the cytosol. Acireductone Dixoygenase 1 (Homo Sapiens), encoded by BMQ_RS06135.
- 2-keto-4-methylthiobutyrate + L-glutamate => 2-Oxoglutarate + L-methionine in the cytosol. 2-keto-4-methylthiobutyrate transamination (EC 2.6.1.5, 2.6.1.57), encoded by BMQ_RS06115.
- L-homoserine + Succinyl-CoA => Coenzyme A + O-Succinyl-L-homoserine in the cytosol. homoserine O-succinyltransferase (EC 2.3.1.46), encoded by BMQ_RS09680.
- Water + O-Succinyl-L-homoserine => 2-Oxobutanoate + proton + Ammonium + Succinate in the cytosol. O-succinylhomoserine lyase (elimination), encoded by BMQ_RS06910 or BMQ_RS09205.
- Phosphoadenosine phosphosulfate + Reduced thioredoxin => 2 proton + adenosine 3,5-bismonophosphate(4-) + Sulfite + Oxidized thioredoxin in the cytosol. RE3009C, encoded by BMQ_RS23830 and BMQ_RS23830.
- Acetyl-CoA + L-serine => O-Acetyl-L-serine + Coenzyme A in the cytosol. Serine acetyltransferase (EC 2.3.1.30), encoded by BMQ_RS05515 or BMQ_RS00560.
- L-serine => Ammonium + Pyruvate in the cytosol. L-Serine Ammonia-Lyase Ec:4.3.1.17, encoded by unknown gene and BMQ_RS20370.